One subsystem of AGORA 1.03 Actinomyces naeslundii str. Howell 279, a genome-scale metabolic model of Actinomyces naeslundii str. Howell 279: 14 reactions and 11 genes.

1. 3,4-Dihydroxy-2-butanone-4-phosphate synthase, EC 4.1.99.12
   D-ribulose 5-phosphate(2-) → 3,4-dihydroxy-2-butanone 4-phosphate + Formate + H+  (cytosol)
   Genes: g.24325.CDS.850 and g.24325.CDS.850

2. riboflavin synthase, EC 2.5.1.78, 2.5.1.9
   4-(1-D-Ribitylamino)-5-aminouracil + 3,4-dihydroxy-2-butanone 4-phosphate → 6,7-Dimethyl-8-(1-D-ribityl)lumazine + 2 H2O + phosphate  (cytosol)
   Genes: g.24325.CDS.925

3. riboflavin synthase, EC 2.5.1.9
   2 6,7-Dimethyl-8-(1-D-ribityl)lumazine → 4-(1-D-Ribitylamino)-5-aminouracil + Riboflavin  (cytosol)
   Genes: g.24325.CDS.230

4. flavin reductase (NAD), EC 1.5.1.36, 1.5.1.41
   H+ + NADH + Riboflavin → NAD+ + Reduced riboflavin  (cytosol)
   Genes: g.24325.CDS.1918

5. Riboflavin Kinase, EC 2.7.1.26
   ATP + Riboflavin → ADP + FMN + H+  (cytosol)
   Genes: g.24325.CDS.2454 and g.24325.CDS.2454

6. FMN Adenylyltransferase, EC 2.7.7.2
   ATP + FMN + H+ → FAD + Diphosphate  (cytosol)
   Genes: g.24325.CDS.2454 and g.24325.CDS.2454

7. FMN reductase, EC 1.5.1.-, 1.5.1.36, 1.5.1.39
   FMN + H+ + NADH → Reduced FMN + NAD+  (cytosol)
   Genes: g.24325.CDS.1566

8. Ferroxidase, EC 1.16.3.1
   4 Fe2+ + 4 H+ + O2 → 4 Fe3+ + 2 H2O  (cytosol)
   Genes: g.24325.CDS.1997 or g.24325.CDS.2551

9. GTP cyclohydrolase II
   GTP + 3 H2O → 2,5-Diamino-6-hydroxy-4-(5-phosphoribosylamino)-pyrimidine + Formate + 2 H+ + Diphosphate  (cytosol)
   Genes: g.24325.CDS.850

10. diaminohydroxyphosphoribosylaminopyrimidine deaminase
   2,5-Diamino-6-hydroxy-4-(5-phosphoribosylamino)-pyrimidine + H2O + H+ → 5-Amino-6-(5-phosphoribosylamino)uracil + Ammonium  (cytosol)
   Genes: g.24325.CDS.286 and g.24325.CDS.286

11. 5-amino-6-(5-phosphoribosylamino)uracil reductase, EC 1.1.1.193
   5-Amino-6-(5-phosphoribosylamino)uracil + H+ + NADPH → 5-Amino-6-(5-phosphoribitylamino)uracil + NADP+  (cytosol)
   Genes: g.24325.CDS.286 or g.24325.CDS.286

12. pyrimidine phosphatase, EC 3.1.3.-, 3.1.3.104
   5-Amino-6-(5-phosphoribitylamino)uracil + H2O → 4-(1-D-Ribitylamino)-5-aminouracil + phosphate  (cytosol)
   Genes: unknown gene

13. GTP diphosphokinase, EC 2.7.6.5
   ATP + GTP → AMP + Guanosine 3-diphosphate 5-triphosphate + H+  (cytosol)
   Genes: g.24325.CDS.142

14. 5-Nucleotidase (dTMP), EC 3.1.3.35, 3.1.3.5, 3.1.3.89
   H2O + NMN → phosphate + N-Ribosylnicotinamide  (cytosol)
   Genes: g.24325.CDS.347

Genes: g.24325.CDS.286, g.24325.CDS.850, g.24325.CDS.1997, g.24325.CDS.2551, g.24325.CDS.1918, g.24325.CDS.2454, g.24325.CDS.1566, g.24325.CDS.142, g.24325.CDS.347, g.24325.CDS.925, g.24325.CDS.230

Subsystem: Vitamin B2 metabolism